AGORA2 Streptococcus pneumoniae GA47628: Fatty acid synthesis
Organism: Streptococcus pneumoniae GA47628
92 reactions and 3 genes.

1. 10-methyl-undecanoyl-ACPmalonyl-[acyl-carrier-protein] C-acyltransferase (decarboxylating), EC 2.3.1.41
   10-methyl-undecanoyl-ACP + H+ + Malonyl-[acyl-carrier protein] => 12-methyl-3-oxo-tridecanoyl-ACP + acyl carrier protein + CO2  (cytosol)
   Genes: CN60_RS05205 and CN60_RS05180

2. 12-methyl-3-oxo-tridecanoyl-ACPNADP+ oxidoreductase, EC 1.1.1.100
   12-methyl-3-oxo-tridecanoyl-ACP + H+ + NADPH <=> 12-methyl-3-hydroxy-tridecanoyl-ACP + NADP+  (cytosol)
   Genes: CN60_RS05200

3. 12-methyl-tridecanoyl-ACPmalonyl-[acyl-carrier-protein] C-acyltransferase (decarboxylating), EC 2.3.1.41
   12-methyl-tridecanoyl-ACP + H+ + Malonyl-[acyl-carrier protein] => 14-methyl-3-oxo-pentadecanoyl-ACP + acyl carrier protein + CO2  (cytosol)
   Genes: CN60_RS05205 and CN60_RS05180

4. 14-methyl-3-oxo-pentadecanoyl-ACPNADP+ oxidoreductase, EC 1.1.1.100
   14-methyl-3-oxo-pentadecanoyl-ACP + H+ + NADPH <=> 14-methyl-3-hydroxy-pentadecanoyl-ACP + NADP+  (cytosol)
   Genes: CN60_RS05200

5. 2-methylpropionyl-ACPmalonyl-[acyl-carrier-protein] C-acyltransferase (decarboxylating), EC 2.3.1.41
   2-methylpropionyl-ACP,isobutyryl-ACP + H+ + Malonyl-[acyl-carrier protein] => 4-methyl-3-oxo-pentanoyl-ACP + acyl carrier protein + CO2  (cytosol)
   Genes: CN60_RS05180 and CN60_RS05205

6. 4-methyl-3-oxo-pentanoyl-ACPNADP+ oxidoreductase, EC 1.1.1.100
   4-methyl-3-oxo-pentanoyl-ACP + H+ + NADPH <=> 4-methyl-3-hydroxy-pentanoyl-ACP + NADP+  (cytosol)
   Genes: CN60_RS05200

7. 3-methylbutanoyl-ACPmalonyl-[acyl-carrier-protein] C-acyltransferase (decarboxylating), EC 2.3.1.41
   3-methylbutanoyl-ACP,isovaleryl-ACP + H+ + Malonyl-[acyl-carrier protein] => 5-methyl-3-oxo-hexanoyl-ACP + acyl carrier protein + CO2  (cytosol)
   Genes: CN60_RS05205 and CN60_RS05180

8. 5-methyl-3-oxo-hexanoyl-ACPNADP+ oxidoreductase, EC 1.1.1.100
   5-methyl-3-oxo-hexanoyl-ACP + H+ + NADPH <=> 5-methyl-3-hydroxy-hexanoyl-ACP + NADP+  (cytosol)
   Genes: CN60_RS05200

9. 5-methyl-3-hydroxy-hexanoyl-ACP hydro-lyase, EC 4.2.1.59
   5-methyl-3-hydroxy-hexanoyl-ACP => 5-methyl-trans-hex-2-enoyl-ACP + H2O  (cytosol)

10. 5mthex2eACP[c][e]:nad[c]P+ oxidoreductase (A-specific), EC 1.3.1.10
   5-methyl-trans-hex-2-enoyl-ACP + H+ + NADPH => 5-methyl-hexanoyl-ACP + NADP+  (cytosol)

11. 5-methyl-hexanoyl-ACPmalonyl-[acyl-carrier-protein] C-acyltransferase (decarboxylating), EC 2.3.1.41
   5-methyl-hexanoyl-ACP + H+ + Malonyl-[acyl-carrier protein] => 7-methyl-3-oxo-octanoyl-ACP + acyl carrier protein + CO2  (cytosol)
   Genes: CN60_RS05205 and CN60_RS05180

12. 7-methyl-3-oxo-octanoyl-ACPNADP+ oxidoreductase, EC 1.1.1.100
   7-methyl-3-oxo-octanoyl-ACP + H+ + NADPH <=> 7-methyl-3-hydroxy-octanoyl-ACP + NADP+  (cytosol)
   Genes: CN60_RS05200

13. 7-methyl-3-hydroxy-octanoyl-ACP hydro-lyase, EC 4.2.1.59
   7-methyl-3-hydroxy-octanoyl-ACP => 7-methyl-trans-oct-2-enoyl-ACP + H2O  (cytosol)

14. 7mtoct2eACP[c][e]:nad[c]P+ oxidoreductase (A-specific), EC 1.3.1.10
   7-methyl-trans-oct-2-enoyl-ACP + H+ + NADPH => 7-methyl-octanoyl-ACP + NADP+  (cytosol)

15. 7-methyl-octanoyl-ACPmalonyl-[acyl-carrier-protein] C-acyltransferase (decarboxylating), EC 2.3.1.41
   7-methyl-octanoyl-ACP + H+ + Malonyl-[acyl-carrier protein] => 9-methyl-3-oxo-decanoyl-ACP + acyl carrier protein + CO2  (cytosol)
   Genes: CN60_RS05180 and CN60_RS05205

16. 9-methyl-3-oxo-decanoyl-ACPNADP+ oxidoreductase, EC 1.1.1.100
   9-methyl-3-oxo-decanoyl-ACP + H+ + NADPH <=> 9-methyl-3-hydroxy-decanoyl-ACP + NADP+  (cytosol)
   Genes: CN60_RS05200

17. 9-methyl-3-hydroxy-decanoyl-ACP hydro-lyase, EC 4.2.1.59
   9-methyl-3-hydroxy-decanoyl-ACP => 9-methyl-trans-dec-2-enoyl-ACP + H2O  (cytosol)

18. 9-methyl-trans-dec-2-enoyl-ACPNAD+ oxidoreductase (A-specific), EC 1.3.1.9
   9-methyl-trans-dec-2-enoyl-ACP + H+ + NADH => 9-methyl-decanoyl-ACP + NAD+  (cytosol)

19. 9-methyl-decanoyl-ACPmalonyl-[acyl-carrier-protein] C-acyltransferase (decarboxylating), EC 2.3.1.41
   9-methyl-decanoyl-ACP + H+ + Malonyl-[acyl-carrier protein] => 11-methyl-3-oxo-dodecanoyl-ACP + acyl carrier protein + CO2  (cytosol)
   Genes: CN60_RS05205 and CN60_RS05180

20. 11-methyl-3-oxo-dodecanoyl-ACPNADP+ oxidoreductase, EC 1.1.1.100
   11-methyl-3-oxo-dodecanoyl-ACP + H+ + NADPH <=> 11-methyl-3-hydroxy-dodecanoyl-ACP + NADP+  (cytosol)
   Genes: CN60_RS05200

21. 11-methyl-3-hydroxy-dodecanoyl-ACP hydro-lyase, EC 4.2.1.59
   11-methyl-3-hydroxy-dodecanoyl-ACP => 11-methyl-trans-dodec-2-enoyl-ACP + H2O  (cytosol)

22. 11-methyl-trans-dodec-2-enoyl-ACPNAD+ oxidoreductase (A-specific), EC 1.3.1.9
   11-methyl-trans-dodec-2-enoyl-ACP + H+ + NADH => 11-methyl-dodecanoyl-ACP + NAD+  (cytosol)

23. 11-methyl-dodecanoyl-ACPmalonyl-[acyl-carrier-protein] C-acyltransferase (decarboxylating), EC 2.3.1.41
   11-methyl-dodecanoyl-ACP + H+ + Malonyl-[acyl-carrier protein] => 13-methyl-3-oxo-tetra-decanoyl-ACP + acyl carrier protein + CO2  (cytosol)
   Genes: CN60_RS05180 and CN60_RS05205

24. 13-methyl-3-oxo-tetra-decanoyl-ACPNADP+ oxidoreductase, EC 1.1.1.100
   13-methyl-3-oxo-tetra-decanoyl-ACP + H+ + NADPH <=> 13-methyl-3-hydroxy-tetra-decanoyl-ACP + NADP+  (cytosol)
   Genes: CN60_RS05200

25. 13-methyl-3-hydroxy-tetra-decanoyl-ACP hydro-lyase, EC 4.2.1.59
   13-methyl-3-hydroxy-tetra-decanoyl-ACP => 13-methyl-trans-tetra-dec-2-enoyl-ACP + H2O  (cytosol)

26. 13-methyl-trans-tetra-dec-2-enoyl-ACPNAD+ oxidoreductase (A-specific), EC 1.3.1.9
   13-methyl-trans-tetra-dec-2-enoyl-ACP + H+ + NADH => 13-methyl-tetra-decanoyl-ACP + NAD+  (cytosol)

27. 13-methyl-tetra-decanoyl-ACPmalonyl-[acyl-carrier-protein] C-acyltransferase (decarboxylating), EC 2.3.1.41
   13-methyl-tetra-decanoyl-ACP + H+ + Malonyl-[acyl-carrier protein] => 15-methyl-3-oxo-hexa-decanoyl-ACP + acyl carrier protein + CO2  (cytosol)
   Genes: CN60_RS05205 and CN60_RS05180

28. 15-methyl-3-oxo-hexa-decanoyl-ACPNADP+ oxidoreductase, EC 1.1.1.100
   15-methyl-3-oxo-hexa-decanoyl-ACP + H+ + NADPH <=> 15-methyl-3-hydroxy-hexa-decanoyl-ACP + NADP+  (cytosol)
   Genes: CN60_RS05200

29. 15-methyl-3-hydroxy-hexa-decanoyl-ACP hydro-lyase, EC 4.2.1.59
   15-methyl-3-hydroxy-hexa-decanoyl-ACP => 15-methyl-trans-hexa-dec-2-enoyl-ACP + H2O  (cytosol)

30. 15mtpalm2eACP[c][e]:nad[c]P+ oxidoreductase (A-specific), EC 1.3.1.10
   15-methyl-trans-hexa-dec-2-enoyl-ACP + H+ + NADPH => 15-methyl-hexa-decanoyl-ACP + NADP+  (cytosol)

31. 4-methyl-3-oxo-hexanoyl-ACPmalonyl-[acyl-carrier-protein] C-acyltransferase (decarboxylating), EC 2.3.1.41
   2-methylbutanoyl-ACP,2-methylbutyryl-ACP + H+ + Malonyl-[acyl-carrier protein] => 4-methyl-3-oxo-hexanoyl-ACP + acyl carrier protein + CO2  (cytosol)
   Genes: CN60_RS05180 and CN60_RS05205

32. 4-methyl-3-oxo-hexanoyl-ACPNADP+ oxidoreductase, EC 1.1.1.100
   4-methyl-3-oxo-hexanoyl-ACP + H+ + NADPH <=> 4-methyl-3-hydroxy-hexanoyl-ACP + NADP+  (cytosol)
   Genes: CN60_RS05200

33. 4-methyl-3-hydroxy-hexanoyl-ACP hydro-lyase, EC 4.2.1.59
   4-methyl-3-hydroxy-hexanoyl-ACP => 4-methyl-trans-hex-2-enoyl-ACP + H2O  (cytosol)

34. 4mthex2eACP[c][e]:nad[c]P+ oxidoreductase (A-specific), EC 1.3.1.10
   4-methyl-trans-hex-2-enoyl-ACP + H+ + NADPH => 4-methyl-hexanoyl-ACP + NADP+  (cytosol)

35. 4-methyl-hexanoyl-ACPmalonyl-[acyl-carrier-protein] C-acyltransferase (decarboxylating), EC 2.3.1.41
   4-methyl-hexanoyl-ACP + H+ + Malonyl-[acyl-carrier protein] => 6-methyl-3-oxo-octanoyl-ACP + acyl carrier protein + CO2  (cytosol)
   Genes: CN60_RS05205 and CN60_RS05180

36. 6-methyl-3-oxo-octanoyl-ACPNADP+ oxidoreductase, EC 1.1.1.100
   6-methyl-3-oxo-octanoyl-ACP + H+ + NADPH <=> 6-methyl-3-hydroxy-octanoyl-ACP + NADP+  (cytosol)
   Genes: CN60_RS05200

37. 6-methyl-3-hydroxy-octanoyl-ACP hydro-lyase, EC 4.2.1.59
   6-methyl-3-hydroxy-octanoyl-ACP => 6-methyl-trans-oct-2-enoyl-ACP + H2O  (cytosol)

38. 6-methyl-trans-oct-2-enoyl-ACPNAD+ oxidoreductase (A-specific), EC 1.3.1.9
   6-methyl-trans-oct-2-enoyl-ACP + H+ + NADH => 6-methyl-octanoyl-ACP + NAD+  (cytosol)

39. 6-methyl-octanoyl-ACPmalonyl-[acyl-carrier-protein] C-acyltransferase (decarboxylating), EC 2.3.1.41
   6-methyl-octanoyl-ACP + H+ + Malonyl-[acyl-carrier protein] => 8-methyl-3-oxo-decanoyl-ACP + acyl carrier protein + CO2  (cytosol)
   Genes: CN60_RS05205 and CN60_RS05180

40. 8-methyl-3-oxo-decanoyl-ACPNADP+ oxidoreductase, EC 1.1.1.100
   8-methyl-3-oxo-decanoyl-ACP + H+ + NADPH <=> 8-methyl-3-hydroxy-decanoyl-ACP + NADP+  (cytosol)
   Genes: CN60_RS05200

41. 8-methyl-3-hydroxy-decanoyl-ACP hydro-lyase, EC 4.2.1.59
   8-methyl-3-hydroxy-decanoyl-ACP => 8-methyl-trans-dec-2-enoyl-ACP + H2O  (cytosol)

42. 8-methyl-trans-dec-2-enoyl-ACPNAD+ oxidoreductase (A-specific), EC 1.3.1.9
   8-methyl-trans-dec-2-enoyl-ACP + H+ + NADH => 8-methyl-decanoyl-ACP + NAD+  (cytosol)

43. 8-methyl-decanoyl-ACPmalonyl-[acyl-carrier-protein] C-acyltransferase (decarboxylating), EC 2.3.1.41
   8-methyl-decanoyl-ACP + H+ + Malonyl-[acyl-carrier protein] => 10-methyl-3-oxo-dodecanoyl-ACP + acyl carrier protein + CO2  (cytosol)
   Genes: CN60_RS05180 and CN60_RS05205

44. 10-methyl-3-oxo-dodecanoyl-ACPNADP+ oxidoreductase, EC 1.1.1.100
   10-methyl-3-oxo-dodecanoyl-ACP + H+ + NADPH <=> 10-methyl-3-hydroxy-dodecanoyl-ACP + NADP+  (cytosol)
   Genes: CN60_RS05200

45. 10-methyl-3-hydroxy-dodecanoyl-ACP hydro-lyase, EC 4.2.1.59
   10-methyl-3-hydroxy-dodecanoyl-ACP => 10-methyl-trans-dodec-2-enoyl-ACP + H2O  (cytosol)

46. 10mtddec2eACP[c][e]:nad[c]P+ oxidoreductase (A-specific), EC 1.3.1.10
   10-methyl-trans-dodec-2-enoyl-ACP + H+ + NADPH => 10-methyl-dodecanoyl-ACP + NADP+  (cytosol)

47. 10-methyl-dodecanoyl-ACPmalonyl-[acyl-carrier-protein] C-acyltransferase (decarboxylating), EC 2.3.1.41
   10-methyl-dodecanoyl-ACP + H+ + Malonyl-[acyl-carrier protein] => 12-methyl-3-oxo-tetra-decanoyl-ACP + acyl carrier protein + CO2  (cytosol)
   Genes: CN60_RS05205 and CN60_RS05180

48. 12-methyl-3-oxo-tetra-decanoyl-ACPNADP+ oxidoreductase, EC 1.1.1.100
   12-methyl-3-oxo-tetra-decanoyl-ACP + H+ + NADPH <=> 12-methyl-3-hydroxy-tetra-decanoyl-ACP + NADP+  (cytosol)
   Genes: CN60_RS05200

49. 12-methyl-3-hydroxy-tetra-decanoyl-ACP hydro-lyase, EC 4.2.1.59
   12-methyl-3-hydroxy-tetra-decanoyl-ACP => 12-methyl-trans-tetra-dec-2-enoyl-ACP + H2O  (cytosol)

50. 12-methyl-trans-tetra-dec-2-enoyl-ACPNAD+ oxidoreductase (A-specific), EC 1.3.1.9
   12-methyl-trans-tetra-dec-2-enoyl-ACP + H+ + NADH => 12-methyl-tetra-decanoyl-ACP + NAD+  (cytosol)

51. 12-methyl-tetra-decanoyl-ACPmalonyl-[acyl-carrier-protein] C-acyltransferase (decarboxylating), EC 2.3.1.41
   12-methyl-tetra-decanoyl-ACP + H+ + Malonyl-[acyl-carrier protein] => 14-methyl-3-oxo-hexa-decanoyl-ACP + acyl carrier protein + CO2  (cytosol)
   Genes: CN60_RS05180 and CN60_RS05205

52. 14-methyl-3-oxo-hexa-decanoyl-ACPNADP+ oxidoreductase, EC 1.1.1.100
   14-methyl-3-oxo-hexa-decanoyl-ACP + H+ + NADPH <=> 14-methyl-3-hydroxy-hexa-decanoyl-ACP + NADP+  (cytosol)
   Genes: CN60_RS05200

53. 14-methyl-3-hydroxy-hexa-decanoyl-ACP hydro-lyase, EC 4.2.1.59
   14-methyl-3-hydroxy-hexa-decanoyl-ACP => 14-methyl-trans-hexa-dec-2-enoyl-ACP + H2O  (cytosol)

54. 14mtpalm2eACP[c][e]:nad[c]P+ oxidoreductase (A-specific), EC 1.3.1.10
   14-methyl-trans-hexa-dec-2-enoyl-ACP + H+ + NADPH => 14-methyl-hexa-decanoyl-ACP + NADP+  (cytosol)

55. 4-methyl-pentanoyl-ACPmalonyl-[acyl-carrier-protein] C-acyltransferase (decarboxylating), EC 2.3.1.41
   4-methyl-pentanoyl-ACP + H+ + Malonyl-[acyl-carrier protein] => 6-methyl-3-oxo-heptanoyl-ACP + acyl carrier protein + CO2  (cytosol)
   Genes: CN60_RS05205 and CN60_RS05180

56. 6-methyl-3-oxo-heptanoyl-ACPNADP+ oxidoreductase, EC 1.1.1.100
   6-methyl-3-oxo-heptanoyl-ACP + H+ + NADPH <=> 6-methyl-3-hydroxy-heptanoyl-ACP + NADP+  (cytosol)
   Genes: CN60_RS05200

57. 6-methyl-heptanoyl-ACPmalonyl-[acyl-carrier-protein] C-acyltransferase (decarboxylating), EC 2.3.1.41
   6-methyl-heptanoyl-ACP + H+ + Malonyl-[acyl-carrier protein] => 8-methyl-3-oxo-nonanoyl-ACP + acyl carrier protein + CO2  (cytosol)
   Genes: CN60_RS05180 and CN60_RS05205

58. 8-methyl-3-oxo-nonanoyl-ACPNADP+ oxidoreductase, EC 1.1.1.100
   8-methyl-3-oxo-nonanoyl-ACP + H+ + NADPH <=> 8-methyl-3-hydroxy-nonanoyl-ACP + NADP+  (cytosol)
   Genes: CN60_RS05200

59. 8-methyl-nonanoyl-ACPmalonyl-[acyl-carrier-protein] C-acyltransferase (decarboxylating), EC 2.3.1.41
   8-methyl-nonanoyl-ACP + H+ + Malonyl-[acyl-carrier protein] => 10-methyl-3-oxo-undecanoyl-ACP + acyl carrier protein + CO2  (cytosol)
   Genes: CN60_RS05205 and CN60_RS05180

60. 10-methyl-3-oxo-undecanoyl-ACPNADP+ oxidoreductase, EC 1.1.1.100
   10-methyl-3-oxo-undecanoyl-ACP + H+ + NADPH <=> 10-methyl-3-hydroxy-undecanoyl-ACP + NADP+  (cytosol)
   Genes: CN60_RS05200

61. beta-ketoacyl-ACP synthase, EC 2.3.1.41
   Acetyl-ACP + H+ + Malonyl-[acyl-carrier protein] => acyl carrier protein + Acetoacetyl-ACP + CO2  (cytosol)
   Genes: CN60_RS05205 and CN60_RS05180

62. 3-oxoacyl-[acyl-carrier-protein] reductase (n-C4:0), EC 1.1.1.100
   Acetoacetyl-ACP + H+ + NADPH <=> (3R)-3-Hydroxyacyl-[acyl-carrier protein] + NADP+  (cytosol)
   Genes: CN60_RS05200

63. 3-hydroxyacyl-[acyl-carrier-protein] dehydratase (n-C4:0), EC 4.2.1.59
   (3R)-3-Hydroxyacyl-[acyl-carrier protein] => But-2-enoyl-[acyl-carrier protein] + H2O  (cytosol)

64. enoyl-[acyl-carrier-protein] reductase (NADH) (n-C4:0), EC 1.3.1.9
   But-2-enoyl-[acyl-carrier protein] + H+ + NADH => Butyryl-ACP (n-C4:0ACP) + NAD+  (cytosol)

65. 3-oxoacyl-[acyl-carrier-protein] synthase (n-C6:0), EC 2.3.1.41
   Butyryl-ACP (n-C4:0ACP) + H+ + Malonyl-[acyl-carrier protein] => 3-Oxohexanoyl-[acyl-carrier protein] + acyl carrier protein + CO2  (cytosol)
   Genes: CN60_RS05180 and CN60_RS05205

66. 3-oxoacyl-[acyl-carrier-protein] reductase (n-C6:0), EC 1.1.1.100
   3-Oxohexanoyl-[acyl-carrier protein] + H+ + NADPH <=> (R)-3-Hydroxyhexanoyl-[acyl-carrier protein] + NADP+  (cytosol)
   Genes: CN60_RS05200

67. 3-hydroxyacyl-[acyl-carrier-protein] dehydratase (n-C6:0), EC 4.2.1.59
   (R)-3-Hydroxyhexanoyl-[acyl-carrier protein] => H2O + trans-Hex-2-enoyl-[acyl-carrier protein]  (cytosol)

68. enoyl-[acyl-carrier-protein] reductase (NADH) (n-C6:0), EC 1.3.1.9
   H+ + NADH + trans-Hex-2-enoyl-[acyl-carrier protein] => Hexanoyl-ACP (n-C6:0ACP) + NAD+  (cytosol)

69. 3-oxoacyl-[acyl-carrier-protein] synthase (n-C8:0), EC 2.3.1.41
   H+ + Hexanoyl-ACP (n-C6:0ACP) + Malonyl-[acyl-carrier protein] => 3-Oxooctanoyl-[acyl-carrier protein] + acyl carrier protein + CO2  (cytosol)
   Genes: CN60_RS05180 and CN60_RS05205

70. 3-oxoacyl-[acyl-carrier-protein] reductase (n-C8:0), EC 1.1.1.100
   3-Oxooctanoyl-[acyl-carrier protein] + H+ + NADPH <=> (R)-3-Hydroxyoctanoyl-[acyl-carrier protein] + NADP+  (cytosol)
   Genes: CN60_RS05200

71. 3-hydroxyacyl-[acyl-carrier-protein] dehydratase (n-C8:0), EC 4.2.1.59
   (R)-3-Hydroxyoctanoyl-[acyl-carrier protein] => H2O + trans-Oct-2-enoyl-[acyl-carrier protein]  (cytosol)

72. enoyl-[acyl-carrier-protein] reductase (NADH) (n-C8:0), EC 1.3.1.9
   H+ + NADH + trans-Oct-2-enoyl-[acyl-carrier protein] => NAD+ + Octanoyl-ACP (n-C8:0ACP)  (cytosol)

73. 3-oxoacyl-[acyl-carrier-protein] synthase (n-C10:0), EC 2.3.1.41
   H+ + Malonyl-[acyl-carrier protein] + Octanoyl-ACP (n-C8:0ACP) => 3-Oxodecanoyl-[acyl-carrier protein] + acyl carrier protein + CO2  (cytosol)
   Genes: CN60_RS05180 and CN60_RS05205

74. 3-oxoacyl-[acyl-carrier-protein] reductase (n-C10:0), EC 1.1.1.100
   3-Oxodecanoyl-[acyl-carrier protein] + H+ + NADPH <=> (R)-3-Hydroxydecanoyl-[acyl-carrier protein] + NADP+  (cytosol)
   Genes: CN60_RS05200

75. 3-hydroxyacyl-[acyl-carrier-protein] dehydratase (n-C10:0), EC 4.2.1.59
   (R)-3-Hydroxydecanoyl-[acyl-carrier protein] => H2O + trans-Dec-2-enoyl-[acyl-carrier protein]  (cytosol)

76. enoyl-[acyl-carrier-protein] reductase (NADH) (n-C10:0), EC 1.3.1.9
   H+ + NADH + trans-Dec-2-enoyl-[acyl-carrier protein] => Decanoyl-ACP (n-C10:0ACP) + NAD+  (cytosol)

77. 3-oxoacyl-[acyl-carrier-protein] synthase (n-C12:0), EC 2.3.1.41
   Decanoyl-ACP (n-C10:0ACP) + H+ + Malonyl-[acyl-carrier protein] => 3-Oxododecanoyl-[acyl-carrier protein] + acyl carrier protein + CO2  (cytosol)
   Genes: CN60_RS05205 and CN60_RS05180

78. 3-oxoacyl-[acyl-carrier-protein] reductase (n-C12:0), EC 1.1.1.100
   3-Oxododecanoyl-[acyl-carrier protein] + H+ + NADPH <=> (R)-3-Hydroxydodecanoyl-[acyl-carrier protein] + NADP+  (cytosol)
   Genes: CN60_RS05200

79. 3-hydroxyacyl-[acyl-carrier-protein] dehydratase (n-C12:0), EC 4.2.1.59
   (R)-3-Hydroxydodecanoyl-[acyl-carrier protein] => H2O + trans-Dodec-2-enoyl-[acyl-carrier protein]  (cytosol)

80. enoyl-[acyl-carrier-protein] reductase (NADH) (n-C12:0), EC 1.3.1.9
   H+ + NADH + trans-Dodec-2-enoyl-[acyl-carrier protein] => Dodecanoyl-ACP (n-C12:0ACP) + NAD+  (cytosol)

81. 3-oxoacyl-[acyl-carrier-protein] synthase (n-C14:0), EC 2.3.1.41
   Dodecanoyl-ACP (n-C12:0ACP) + H+ + Malonyl-[acyl-carrier protein] => 3-Oxotetradecanoyl-[acyl-carrier protein] + acyl carrier protein + CO2  (cytosol)
   Genes: CN60_RS05205 and CN60_RS05180

82. 3-oxoacyl-[acyl-carrier-protein] reductase (n-C14:0), EC 1.1.1.100
   3-Oxotetradecanoyl-[acyl-carrier protein] + H+ + NADPH <=> (R)-3-Hydroxytetradecanoyl-[acyl-carrier protein] + NADP+  (cytosol)
   Genes: CN60_RS05200

83. 3-hydroxyacyl-[acyl-carrier-protein] dehydratase (n-C14:0), EC 4.2.1.59
   (R)-3-Hydroxytetradecanoyl-[acyl-carrier protein] => H2O + trans-Tetradec-2-enoyl-[acyl-carrier protein]  (cytosol)

84. enoyl-[acyl-carrier-protein] reductase (NADH) (n-C14:0), EC 1.3.1.9
   H+ + NADH + trans-Tetradec-2-enoyl-[acyl-carrier protein] => Myristoyl-ACP (n-C14:0ACP) + NAD+  (cytosol)

85. 3-oxoacyl-[acyl-carrier-protein] synthase (n-C16:0), EC 2.3.1.41
   H+ + Malonyl-[acyl-carrier protein] + Myristoyl-ACP (n-C14:0ACP) => 3-Oxohexadecanoyl-[acyl-carrier protein] + acyl carrier protein + CO2  (cytosol)
   Genes: CN60_RS05205 and CN60_RS05180

86. 3-oxoacyl-[acyl-carrier-protein] reductase (n-C16:0), EC 1.1.1.100
   3-Oxohexadecanoyl-[acyl-carrier protein] + H+ + NADPH <=> R-3-hydroxypalmitoyl-[acyl-carrier protein] + NADP+  (cytosol)
   Genes: CN60_RS05200

87. 3-hydroxyacyl-[acyl-carrier-protein] dehydratase (n-C16:0), EC 4.2.1.59
   R-3-hydroxypalmitoyl-[acyl-carrier protein] => H2O + trans-Hexadec-2-enoyl-[acyl-carrier protein]  (cytosol)

88. enoyl-[acyl-carrier-protein] reductase (NADH) (n-C16:0), EC 1.3.1.9
   H+ + NADH + trans-Hexadec-2-enoyl-[acyl-carrier protein] => NAD+ + Palmitoyl-ACP (n-C16:0ACP)  (cytosol)

89. 3-oxoacyl-[acyl-carrier-protein] synthase (n-C18:0), EC 2.3.1.41
   H+ + Malonyl-[acyl-carrier protein] + Palmitoyl-ACP (n-C16:0ACP) => 3-Oxooctadecanoyl-[acyl-carrier protein] + acyl carrier protein + CO2  (cytosol)
   Genes: CN60_RS05205 and CN60_RS05180

90. 3-oxoacyl-[acyl-carrier-protein] reductase (n-C18:0), EC 1.1.1.100
   3-Oxooctadecanoyl-[acyl-carrier protein] + H+ + NADPH <=> (R)-3-Hydroxyoctadecanoyl-[acyl-carrier protein] + NADP+  (cytosol)
   Genes: CN60_RS05200

91. 3-hydroxyacyl-[acyl-carrier-protein] dehydratase (n-C18:0), EC 4.2.1.59
   (R)-3-Hydroxyoctadecanoyl-[acyl-carrier protein] => H2O + trans-octadec-2-enoyl-[acyl-carrier protein]  (cytosol)

92. enoyl-[acyl-carrier-protein] reductase (NADH) (n-C18:0), EC 1.3.1.9
   H+ + NADH + trans-octadec-2-enoyl-[acyl-carrier protein] => NAD+ + Octadecanoyl-ACP (n-C18:0ACP)  (cytosol)